Pantothenate and CoA biosynthesis in Faecalibacterium sp. UBA1360
Subsystem of 1946503.0 (lanl/friendlyNets), a genome-scale metabolic model of Faecalibacterium sp. UBA1360. It holds 11 reactions and 10 genes.
The model file names no subsystems; reactions are grouped by the subsystem or pathway that their identifiers have in BiGG, VMH, KEGG or MetaCyc, so a group may be only a fragment of its pathway.

1. CoA:apo-[acyl-carrier-protein] pantetheinephosphotransferase (rxn06023_c0), EC 2.7.8.-, 2.7.8.7
   apo-ACP + CoA <-> Adenosine 3-5-bisphosphate + ACP  (cytosol)
   Genes: WP_118526641.1

2. ATP:pantothenate 4'-phosphotransferase (rxn12510_c0), EC 2.7.1.33
   PAN + ATP -> ADP + H+ + 4-phosphopantothenate  (cytosol)
   Genes: WP_118529292.1 or WP_118528751.1

3. (R)-4'-Phosphopantothenate:L-cysteine ligase (rxn09177_c0), EC 6.3.2.5
   CTP + L-Cysteine + 4-phosphopantothenate -> (R)-4'-Phosphopantothenoyl-L-cysteine + PPi + CMP + 2 H+  (cytosol)
   Genes: WP_118528753.1

4. N-[(R)-4'-Phosphopantothenoyl]-L-cysteine carboxy-lyase (rxn02341_c0), EC 4.1.1.36
   H+ + (R)-4'-Phosphopantothenoyl-L-cysteine -> CO2 + Phosphopantetheine  (cytosol)
   Genes: WP_118528753.1

5. ATP:pantetheine-4'-phosphate adenylyltransferase (rxn02175_c0), EC 2.7.7.3
   Phosphopantetheine + ATP -> Dephospho-CoA + PPi  (cytosol)
   Genes: WP_118527957.1

6. (R)-4'-Phosphopantothenate:L-cysteine ligase (rxn12512_c0), EC 6.3.2.5, 6.3.2.51
   ATP + L-Cysteine + 4-phosphopantothenate -> PPi + AMP + 2 H+ + (R)-4'-Phosphopantothenoyl-L-cysteine  (cytosol)
   Genes: WP_118528753.1

7. ATP:pantothenate 4'-phosphotransferase (rxn03047_c0), EC 2.7.1.33
   N-Pantothenoylcysteine + ATP -> ADP + H+ + (R)-4'-Phosphopantothenoyl-L-cysteine  (cytosol)
   Genes: WP_118529292.1 or WP_118528751.1

8. (R)-Pantoate:NADP+ 2-oxidoreductase (rxn01790_c0), EC 1.1.1.169
   Pantoate + NADP <-> 2-Dehydropantoate + NADPH + H+  (cytosol)
   Genes: WP_118529287.1 or WP_097775482.1

9. ATP:pantothenate 4'-phosphotransferase (rxn02128_c0), EC 2.7.1.33, 2.7.1.34
   Pantetheine + ATP -> ADP + H+ + Phosphopantetheine  (cytosol)
   Genes: WP_118529292.1 or WP_118528751.1

10. 2,3-Dihydroxy-3-methylbutanoate:NADP+ oxidoreductase (isomerizing) (rxn02186_c0), EC 1.1.1.86
   ALCTT + NADPH + H+ <-> NADP + 2,3-Dihydroxy-isovalerate  (cytosol)
   Genes: WP_118529112.1

11. 2,3-Dihydroxy-3-methylbutanoate hydro-lyase (rxn00898_c0), EC 4.2.1.9
   2,3-Dihydroxy-isovalerate -> 3-Methyl-2-oxobutanoate + H2O  (cytosol)
   Genes: WP_118529114.1 or WP_118528436.1